AGORA2 Enterococcus faecium TX0133a04: Glycolysis/gluconeogenesis
Organism: Enterococcus faecium TX0133a04
31 reactions and 77 genes.

reaction | equation | compartment | EC | gene rule | PMID
6PHBG: 6-phospho-beta-glucosidase | H2O + Salicin 6-phosphate -> 2-(Hydroxymethyl)phenol + D-Glucose 6-phosphate | cytosol | 3.2.1.86 | WP_002296967.1 or E6A31_RS02535 [WP_002298389.1] or HMPREF9525_RS09990 or HMPREF9525_RS09995 or WP_002294677.1 or HMPREF9525_RS04975 or WP_002306082.1 or HMPREF9525_RS05255 or HMPREF9525_RS03605 or WP_002313403.1 or WP_002289178.1 or HMPREF9525_RS13010 or HMPREF9525_RS03590 or WP_002321427.1 or WP_002320970.1 | -
G6PI: alpha-D-Glucose 6-phosphate ketol-isomerase | D-Glucose 6-phosphate <-> beta-D-glucose 6-phosphate | cytosol | 5.3.1.9 | E6A31_RS08105 [WP_002288574.1] or HMPREF9525_RS08760 | -
G6PI3: beta-D-Glucose 6-phosphate ketol-isomerase | beta-D-glucose 6-phosphate <-> D-Fructose 6-phosphate | cytosol | 5.3.1.9 | HMPREF9525_RS08760 or E6A31_RS08105 [WP_002288574.1] | -
PFK: Phosphofructokinase | ATP + D-Fructose 6-phosphate -> ADP + D-Fructose 1,6-bisphosphate + H+ | cytosol | 2.7.1.11 | 749523.3.598_22.peg | -
FBA: Fructose-Bisphosphate Aldolase | D-Fructose 1,6-bisphosphate <-> Dihydroxyacetone phosphate + Glyceraldehyde 3-phosphate | cytosol | 4.1.2.13 | 749523.3.1184_5.peg or 749523.3.586_5.peg | -
TPI: Triose-Phosphate Isomerase | Dihydroxyacetone phosphate <-> Glyceraldehyde 3-phosphate | cytosol | 5.3.1.1 | 749523.3.2109_45.peg | -
GAPD: Glyceraldehyde-3-Phosphate Dehydrogenase | Glyceraldehyde 3-phosphate + NAD+ + phosphate <-> 3-Phospho-D-glyceroyl phosphate + H+ + NADH | cytosol | 1.2.1.12, 1.2.1.59 | 749523.3.1680_11.peg or 749523.3.2111_11.peg | -
DPGM: Diphosphoglyceromutase | 3-Phospho-D-glyceroyl phosphate <-> 2,3-bisphosphonato-D-glycerate(5-) + H+ | cytosol | 5.4.2.4 | HMPREF9525_RS08855 | -
PGK: Phosphoglycerate Kinase | 3-Phospho-D-glycerate + ATP <-> 3-Phospho-D-glyceroyl phosphate + ADP | cytosol | 2.7.2.3 | 749523.3.2110_30.peg | -
FBP: Fructose-Bisphosphatase | D-Fructose 1,6-bisphosphate + H2O -> D-Fructose 6-phosphate + phosphate | cytosol | 3.1.3.11 | 749523.3.764_9.peg | -
PGI: Glucose-6-Phosphate Isomerase | D-Glucose 6-phosphate <-> D-Fructose 6-phosphate | cytosol | 5.3.1.9 | 749523.3.1783_27.peg | -
PGMT2: phosphoglucomutase | beta D-Glucose 1-phosphate <-> beta-D-glucose 6-phosphate | cytosol | 5.4.2.2 | (HMPREF9525_RS11595 or HMPREF9525_RS05330 or HMPREF9525_RS07130 or WP_002301607.1 or HMPREF9525_RS00310 or HMPREF9525_RS00575 or pgmB [WP_002288121.1]) or (WP_002301607.1 or HMPREF9525_RS00310 or HMPREF9525_RS00575 or pgmB [WP_002288121.1] or HMPREF9525_RS11595 or HMPREF9525_RS07130 or HMPREF9525_RS05330) | -
PGMT: Phosphoglucomutase | D-Glucose 1-phosphate <-> D-Glucose 6-phosphate | cytosol | 5.4.2.2, 5.4.2.5, 5.4.2.8 | (WP_002300335.1 or HMPREF9525_RS09980) or (HMPREF9525_RS05330 or HMPREF9525_RS07130 or HMPREF9525_RS11595 or HMPREF9525_RS00575 or pgmB [WP_002288121.1] or HMPREF9525_RS00310 or WP_002301607.1) | -
6PHBG2: Salicin 6 phosphate glucohydrolase | H2O + Salicin 6-phosphate -> 2-(Hydroxymethyl)phenol + beta-D-glucose 6-phosphate | cytosol | 3.2.1.86 | (WP_002289178.1 or HMPREF9525_RS13010 or HMPREF9525_RS03590 or WP_002321427.1 or WP_002320970.1 or HMPREF9525_RS03605 or HMPREF9525_RS05255 or WP_002313403.1 or HMPREF9525_RS04975 or WP_002306082.1 or E6A31_RS02535 [WP_002298389.1] or WP_002296967.1 or HMPREF9525_RS09990 or WP_002294677.1 or HMPREF9525_RS09995) or (HMPREF9525_RS04975 or WP_002306082.1 or WP_002296967.1 or E6A31_RS02535 [WP_002298389.1] or HMPREF9525_RS09990 or HMPREF9525_RS09995 or WP_002294677.1 or WP_002289178.1 or HMPREF9525_RS13010 or WP_002320970.1 or WP_002321427.1 or HMPREF9525_RS03590 or HMPREF9525_RS03605 or HMPREF9525_RS05255 or WP_002313403.1) | -
AB6PGH: Arbutin 6-phosphate glucohydrolase | Arbutin 6-phosphate + H2O -> D-Glucose 6-phosphate + Hydroquinone | cytosol | 3.2.1.86 | WP_002306082.1 or HMPREF9525_RS04975 or WP_002294677.1 or HMPREF9525_RS09995 or WP_002296967.1 or E6A31_RS02535 [WP_002298389.1] or HMPREF9525_RS09990 or WP_002320970.1 or WP_002321427.1 or HMPREF9525_RS03590 or WP_002289178.1 or HMPREF9525_RS13010 or WP_002313403.1 or HMPREF9525_RS03605 or HMPREF9525_RS05255 | -
AB6PGH2: Arbutin 6-phosphate glucohydrolase | Arbutin 6-phosphate + H2O -> beta-D-glucose 6-phosphate + Hydroquinone | cytosol | 3.2.1.86 | (HMPREF9525_RS09990 or WP_002296967.1 or E6A31_RS02535 [WP_002298389.1] or WP_002294677.1 or HMPREF9525_RS09995 or HMPREF9525_RS04975 or WP_002306082.1 or HMPREF9525_RS05255 or HMPREF9525_RS03605 or WP_002313403.1 or HMPREF9525_RS13010 or WP_002289178.1 or WP_002321427.1 or HMPREF9525_RS03590 or WP_002320970.1) or (HMPREF9525_RS04975 or WP_002306082.1 or HMPREF9525_RS09990 or E6A31_RS02535 [WP_002298389.1] or WP_002296967.1 or HMPREF9525_RS09995 or WP_002294677.1 or HMPREF9525_RS13010 or WP_002289178.1 or WP_002321427.1 or WP_002320970.1 or HMPREF9525_RS03590 or HMPREF9525_RS03605 or HMPREF9525_RS05255 or WP_002313403.1) | -
ACS: Acetyl Coenzyme A Synthetase | Acetate + ATP + CoA -> Acetyl-CoA + AMP + Diphosphate | cytosol | 6.2.1.1 | - | -
PDHbr: pyruvate dehydrogenase (dihydrolipoamide) reversible | S-Acetyldihydrolipoamide + CoA <-> Acetyl-CoA + dihydrolipoamide | cytosol | 2.3.1.12 | HMPREF9525_RS06495 | -
PDHc: pyruvate dehydrogenase (dihydrolipoamide dehydrogenase) | dihydrolipoamide + NAD+ -> H+ + lipoamide + NADH | cytosol | 1.8.1.4 | E6A31_RS02345 [WP_002286745.1] or HMPREF9525_RS06500 or HMPREF9525_RS08840 | -
AHPPM: alpha-D-Hexose 1-phosphate 1,6-phosphomutase | alpha-D-Hexose 1-phosphate <-> alpha-D-Hexose 6-phosphate | cytosol | - | HMPREF9525_RS07130 or HMPREF9525_RS05330 or HMPREF9525_RS11595 or HMPREF9525_RS00575 or pgmB [WP_002288121.1] or WP_002301607.1 or HMPREF9525_RS00310 | -
ALCD2x: alcohol dehydrogenase (ethanol) | Ethanol + NAD+ <-> Acetaldehyde + H+ + NADH | cytosol | 1.1.1.1, 1.1.1.71 | (HMPREF9525_RS07345 or E6A31_RS07060 [WP_002296645.1] or E6A31_RS07065 [WP_002321677.1] or WP_002287572.1 or E6A31_RS00955 [WP_002294206.1] or E6A31_RS02965 [WP_002287048.1] or HMPREF9525_RS13975 or E6A31_RS13330 [WP_002288131.1]) or (E6A31_RS02965 [WP_002287048.1] or HMPREF9525_RS13975 or E6A31_RS13330 [WP_002288131.1] or HMPREF9525_RS07345 or E6A31_RS07060 [WP_002296645.1] or E6A31_RS07065 [WP_002321677.1] or WP_002287572.1 or E6A31_RS00955 [WP_002294206.1]) | -
BGLA1: 6-phospho-beta-glucosidase | 6-Phospho-beta-D-glucosyl-(1,4)-D-glucose + H2O -> D-Glucose 6-phosphate + D-glucose | cytosol | 3.2.1.86 | (WP_002313403.1 or HMPREF9525_RS05255 or HMPREF9525_RS03605 or WP_002320970.1 or WP_002321427.1 or HMPREF9525_RS03590 or WP_002289178.1 or HMPREF9525_RS13010 or WP_002294677.1 or HMPREF9525_RS09995 or E6A31_RS02535 [WP_002298389.1] or WP_002296967.1 or HMPREF9525_RS09990 or HMPREF9525_RS04975 or WP_002306082.1) or (HMPREF9525_RS13010 or WP_002289178.1 or WP_002321427.1 or WP_002320970.1 or HMPREF9525_RS03590 or HMPREF9525_RS05255 or HMPREF9525_RS03605 or WP_002313403.1 or HMPREF9525_RS04975 or WP_002306082.1 or HMPREF9525_RS09990 or WP_002296967.1 or E6A31_RS02535 [WP_002298389.1] or HMPREF9525_RS09995 or WP_002294677.1) | -
GALM1r: aldose 1-epimerase (glucose), reversible | beta D-glucose <-> D-glucose | cytosol | 5.1.3.3 | HMPREF9525_RS08950 or E6A31_RS05295 [WP_002296994.1] or HMPREF9525_RS10460 or HMPREF9525_RS11600 | -
HEX1: Hexokinase (D-Glucose:ATP) | ATP + D-glucose -> ADP + D-Glucose 6-phosphate + H+ | cytosol | 2.7.1.1, 2.7.1.2 | WP_002288462.1 or HMPREF9525_RS00715 | -
ENO: Enolase | D-Glycerate 2-phosphate <-> H2O + Phosphoenolpyruvate | cytosol | 4.2.1.11 | 749523.3.2108_3.peg | -
PYK: Pyruvate Kinase | ADP + H+ + Phosphoenolpyruvate -> ATP + Pyruvate | cytosol | 2.7.1.40 | 749523.3.597_36.peg | -
LDH_L: L-Lactate Dehydrogenase | L-lactate + NAD+ <-> H+ + NADH + Pyruvate | cytosol | 1.1.1.27 | (E6A31_RS06465 [WP_002289717.1] or HMPREF9525_RS04100 or HMPREF9525_RS01795 or E6A31_RS12500 [WP_002287399.1]) or (E6A31_RS06465 [WP_002289717.1] or HMPREF9525_RS04100 or HMPREF9525_RS01795 or E6A31_RS12500 [WP_002287399.1]) | -
FRUK: fructose-1-phosphate kinase | ATP + D-Fructose 1-phosphate -> ADP + D-Fructose 1,6-bisphosphate + H+ | cytosol | 2.7.1.56 | ((WP_002302188.1 or HMPREF9525_RS09475 or pfkB [WP_002288484.1] or HMPREF9525_RS12700 or HMPREF9525_RS10705) and (HMPREF9525_RS09475 or WP_002288288.1 or HMPREF9525_RS12700)) or (HMPREF9525_RS08955 or WP_002321344.1) | -
HEXb: ATPD-glucose 6-phosphotransferase | ATP + beta D-glucose -> ADP + beta-D-glucose 6-phosphate + H+ | cytosol | 2.7.1.1 | WP_002288462.1 or HMPREF9525_RS00715 | -
PFK_2: Phosphofructokinase | ATP + D-Tagatose 6-phosphate -> ADP + H+ + D-Tagatose 1,6-biphosphate | cytosol | 2.7.1.11 | ((HMPREF9525_RS12700 or HMPREF9525_RS10705 or HMPREF9525_RS09475 or WP_002302188.1 or pfkB [WP_002288484.1]) and (HMPREF9525_RS09475 or WP_002288288.1 or HMPREF9525_RS12700)) or (pfkA [WP_002304759.1] or HMPREF9525_RS02930) or (HMPREF9525_RS05280 or HMPREF9525_RS07455 or HMPREF9525_RS10380) or ispE [WP_002296028.1] or (WP_002321344.1 or HMPREF9525_RS08955) | -
PGM: Phosphoglycerate Mutase | D-Glycerate 2-phosphate <-> 3-Phospho-D-glycerate | cytosol | 5.4.2.1, 5.4.2.11, 5.4.2.12 | 749523.3.1173_33.peg or 749523.3.263_33.peg or 749523.3.441_33.peg | -

Genes: WP_002296967.1, E6A31_RS02535, HMPREF9525_RS09990, HMPREF9525_RS09995, WP_002294677.1, HMPREF9525_RS04975, WP_002306082.1, HMPREF9525_RS05255, HMPREF9525_RS03605, WP_002313403.1, WP_002289178.1, HMPREF9525_RS13010, HMPREF9525_RS03590, WP_002321427.1, WP_002320970.1, HMPREF9525_RS07130, HMPREF9525_RS05330, HMPREF9525_RS11595, HMPREF9525_RS00575, pgmB, WP_002301607.1, HMPREF9525_RS00310, HMPREF9525_RS07345, E6A31_RS07060, E6A31_RS07065, WP_002287572.1, E6A31_RS00955, E6A31_RS02965, HMPREF9525_RS13975, E6A31_RS13330, HMPREF9525_RS08855, 749523.3.2108_3.peg, 749523.3.1184_5.peg, 749523.3.586_5.peg, 749523.3.764_9.peg, WP_002302188.1, HMPREF9525_RS09475, pfkB, HMPREF9525_RS12700, HMPREF9525_RS10705, WP_002288288.1, HMPREF9525_RS08955, WP_002321344.1, E6A31_RS08105, HMPREF9525_RS08760, HMPREF9525_RS08950, E6A31_RS05295, HMPREF9525_RS10460, HMPREF9525_RS11600, 749523.3.1680_11.peg, 749523.3.2111_11.peg, WP_002288462.1, HMPREF9525_RS00715, E6A31_RS06465, HMPREF9525_RS04100, HMPREF9525_RS01795, E6A31_RS12500, HMPREF9525_RS06495, E6A31_RS02345, HMPREF9525_RS06500, HMPREF9525_RS08840, 749523.3.598_22.peg, pfkA, HMPREF9525_RS02930, HMPREF9525_RS05280, HMPREF9525_RS07455, HMPREF9525_RS10380, ispE, 749523.3.1783_27.peg, 749523.3.2110_30.peg, 749523.3.1173_33.peg, 749523.3.263_33.peg, 749523.3.441_33.peg, WP_002300335.1, HMPREF9525_RS09980, 749523.3.597_36.peg, 749523.3.2109_45.peg